Cholesterol metabolism in Klebsiella pneumoniae hvKP1
Subsystem of AGORA2 Klebsiella pneumoniae hvKP1, a genome-scale metabolic model of Klebsiella pneumoniae hvKP1, version 2.01. It holds 6 reactions and 10 genes.
Reactions are grouped by the subsystem they have in other AGORA2 strains.

1. Dimethylallyltranstransferase, EC 2.5.1.1
   Dimethylallyl diphosphate + Isopentenyl diphosphate => Geranyl diphosphate + Diphosphate  (cytoplasm)
   Genes: unknown gene and (G057_RS13925 or WP_004144656.1) and (G057_RS15205 or WP_004144907.1) and unknown gene

2. Geranyltranstransferase, EC 2.5.1.10
   Geranyl diphosphate + Isopentenyl diphosphate => Farnesyl diphosphate + Diphosphate  (cytoplasm)
   Genes: (unknown gene and (G057_RS15205 or WP_004144907.1) and (G057_RS13925 or WP_004144656.1) and unknown gene) or WP_004144656.1 or G057_RS13925

3. Farnesyltranstransferase, EC 2.5.1.29
   Farnesyl diphosphate + Isopentenyl diphosphate => 2-trans,6-trans,10-trans-geranylgeranyl diphosphate(3-) + Diphosphate  (cytoplasm)
   Genes: WP_004144907.1 or G057_RS15205

4. Farnesyltranstransferase (Trans, Trans, Cis-Geranylgeranyl Diphosphate-Generating), EC 2.5.1.-
   Farnesyl diphosphate + Isopentenyl diphosphate => Diphosphate + trans,trans,cis-Geranylgeranyl diphosphate  (cytoplasm)
   Genes: G057_RS12010

5. Squalene epoxidase (nad[c])
   H+ + NADH + O2 + squalene => (S)-2,3-epoxysqualene + H2O + NAD+  (cytoplasm)
   Genes: WP_004184268.1 or WP_004202885.1 or WP_002882894.1

6. (S)-2,3-epoxysqualene synthase, EC 5.4.99.7
   lanosterol => (S)-2,3-epoxysqualene  (cytoplasm)
   Genes: WP_004151233.1 or G057_RS03795

Genes: G057_RS13925, WP_004144656.1, G057_RS15205, WP_004144907.1, G057_RS12010, WP_004184268.1, WP_004202885.1, WP_002882894.1, WP_004151233.1, G057_RS03795